Model Exported from COBRA Toolbox (emilpaulitz/PCM): MetaCyc:adenosine ribonucleotides de novo biosynthesis
Organism: Arabidopsis thaliana
3 reactions and 3 genes.

- Guanosine triphosphate + Aspartate + Inosine 5-Monophosphate → Orthophosphate + Guanosine diphosphate + 2 H+, proton + adenylo-succinate in the chloroplast. IMP_L-Aspartate ligase (EC 6.3.4.4), encoded by LOC116263725. Rhea 15753, 15754; KEGG R01135; MetaNetX MNXR192666.
- adenylo-succinate → Adenosine 5-monophosphate + Fumarate in the chloroplast. N6-(1,2-dicarboxyethyl)AMP AMP-lyase (fumarate-forming) (EC 4.3.2.2), encoded by LOC116251018. Rhea 16853, 16854; KEGG R01083; MetaNetX MNXR190613.
- Adenosine 5-triphosphate + Adenosine 5-monophosphate ⇌ 2 Adenosine 5-diphosphate in the chloroplast. ATP:AMP phosphotransferase (EC 2.7.4.3), encoded by LOC116250017. Rhea 12973, 12974; KEGG R00127; MetaNetX MNXR95450.

Genes: LOC116250017, LOC116251018, LOC116263725